Path2Models BMID000000142384: Porphyrin and chlorophyll metabolism
Organism: Eubacterium rectale DSM 17629
28 reactions and 18 genes.
The model assigns no subsystems; reactions are grouped by the KEGG pathway of their KEGG reaction, so a group may be only a fragment of its pathway. Arrows are two-way because the pipeline did not curate directions.

1. porphobilinogen:(4-[2-carboxyethyl]-3-[carboxymethyl]pyrrol-2-yl)methyltransferase (hydrolysing) (MNXR2980_i), EC 2.5.1.61, 4.2.1.24, 4.3.1.8
   H2O + 4 porphobilinogen(1-) <=> 4 NH4(+) + preuroporphyrinogen(8-)  (intracellular)
   Genes: EUR_19600

2. Hydroxymethylbilane hydro-lyase(cyclizing) (MNXR5287_i), EC 4.2.1.75
   H2O + uroporphyrinogen III(8-) <=> preuroporphyrinogen(8-)  (intracellular)
   Genes: EUR_19610

3. S-adenosyl-L-methionine:cobalt-factor-II C20-methyltransferase (MNXR59918_i), EC 2.1.1.151
   H(+) + S-adenosyl-L-homocysteine + cobalt-factor III <=> S-adenosyl-L-methionine + cobalt-sirohydrochlorin  (intracellular)
   Genes: EUR_21400

4. coproporphyrinogen-III:S-adenosyl-L-methionine oxidoreductase(decarboxylating) (MNXR1273_i), EC 1.3.99.22
   2 CO(2) + 2 5'-deoxyadenosine + protoporphyrinogen(2-) + 2 L-methionine zwitterion <=> 2 S-adenosyl-L-methionine + coproporphyrinogen III(4-)  (intracellular)
   Genes: EUR_08450 or EUR_11980

5. S-adenosyl-L-methionine:uroporphyrin-III C-methyltransferase (MNXR32574_i), EC 2.1.1.107
   H(+) + 2 S-adenosyl-L-homocysteine + dihydrosirohydrochlorin <=> 2 S-adenosyl-L-methionine + uroporphyrinogen III(8-)  (intracellular)
   Genes: EUR_19610

6. R05809 (MNXR30917_i), EC 2.1.1.131
   S-adenosyl-L-homocysteine + cobalt-precorrin 4 <=> S-adenosyl-L-methionine + cobalt-precorrin 3  (intracellular)
   Genes: EUR_15600

7. cobalt-precorrin-4 methyltransferase (MNXR30918_i), EC 2.1.1.133
   H(+) + S-adenosyl-L-homocysteine + cobalt-precorrin 5 <=> S-adenosyl-L-methionine + cobalt-precorrin 4  (intracellular)
   Genes: EUR_15620

8. S-adenosyl-L-methionine:precorrin-4 C20-methyltransferase (MNXR32098_i), EC 2.1.1.130
   H(+) + precorrin-3A(7-) + S-adenosyl-L-homocysteine <=> S-adenosyl-L-methionine + dihydrosirohydrochlorin  (intracellular)
   Genes: EUR_21400

9. S-adenosyl-L-methionine:precorrin-3B C17-methyltransferase (MNXR4114_i), EC 2.1.1.131
   2 H(+) + precorrin-4(8-) + S-adenosyl-L-homocysteine <=> precorrin-3B(7-) + S-adenosyl-L-methionine  (intracellular)
   Genes: EUR_15600

10. S-adenosyl-L-methionine:precorrin-4 C11 methyltransferase (MNXR4113_i), EC 2.1.1.133
   H(+) + precorrin-5(8-) + S-adenosyl-L-homocysteine <=> precorrin-4(8-) + S-adenosyl-L-methionine  (intracellular)
   Genes: EUR_15620

11. S-adenosyl-L-methionine:cobalt-precorrin-5B (C1)-methyltransferase (MNXR60511_i), EC 2.1.1.195
   2 H(+) + S-adenosyl-L-homocysteine + cobalt-precorrin-6A <=> S-adenosyl-L-methionine + Cobalt-precorrin 5B  (intracellular)
   Genes: EUR_15630

12. cobalt-precorrin 5A acylhydrolase (MNXR60510_i), EC 3.7.1.12
   H(+) + acetaldehyde + Cobalt-precorrin 5B <=> 2 H(+) + H2O + cobalt-precorrin 5  (intracellular)
   Genes: EUR_15610

13. Coproporphyrinogen:oxygen oxidoreductase(decarboxylating) (MNXR1272_i), EC 1.3.3.3
   2 H(+) + dioxygen + coproporphyrinogen III(4-) <=> 2 CO(2) + 2 H2O + protoporphyrinogen(2-)  (intracellular)
   Genes: EUR_08450 or EUR_11980

14. L-threonine-O-3-phosphate carboxy-lyase (MNXR5061_i), EC 4.1.1.81
   H(+) + O-phosphonato-L-threonine(2-) <=> CO(2) + (R)-1-ammoniopropan-2-yl phosphate(1-)  (intracellular)
   Genes: EUR_14110

15. adenosylcobyric acid:(R)-1-aminopropan-2-yl phosphate ligase (MNXR469_i), EC 6.3.1.10
   H(+) + ADP + adenosylcobinamide phosphate(1-) + phosphate <=> (R)-1-ammoniopropan-2-yl phosphate(1-) + ATP + adenosylcobyrate  (intracellular)
   Genes: EUR_15660

16. R05225 (MNXR36170_i), EC 6.3.5.10
   4 H(+) + 4 ADP + adenosylcobyrate + 4 L-glutamate + 4 phosphate <=> adenosylcob(III)yrinate a,c-diamide + 4 H2O + 4 ATP + 4 L-glutamine zwitterion  (intracellular)
   Genes: EUR_15720

17. ATP:cob(I)yrinic acid-a,c-diamide Cobeta-adenosyltransferase (MNXR55175_i), EC 2.5.1.17
   H(+) + ATP + Cob(I)yrinate a,c diamide <=> adenosylcob(III)yrinate a,c-diamide + triphosphate(4-)  (intracellular)
   Genes: EUR_26050

18. ATP:cobinamide Cobeta-adenosyltransferase (MNXR1053_i), EC 2.5.1.17
   H(+) + cob(I)inamide + ATP <=> triphosphate(4-) + adenosylcobinamide  (intracellular)
   Genes: EUR_26050

19. R05221 (MNXR495_i), EC 2.7.1.156
   H(+) + ADP + adenosylcobinamide phosphate(1-) <=> ATP + adenosylcobinamide  (intracellular)
   Genes: EUR_15700

20. R06558 (MNXR60183_i), EC 2.7.1.156
   H(+) + GTP + adenosylcobinamide <=> H(+) + GDP(2-) + adenosylcobinamide phosphate(1-)  (intracellular)
   Genes: EUR_15700

21. R05222 (MNXR356_i), EC 2.7.7.62
   H(+) + GTP + adenosylcobinamide phosphate(1-) <=> diphosphate(3-) + adenosylcobinamide-GDP  (intracellular)
   Genes: EUR_15700

22. R05223 (MNXR496_i), EC 2.7.8.26
   H(+) + GMP(3-) + adenosylcobalamin <=> adenosylcobinamide-GDP + alpha-ribazole  (intracellular)
   Genes: EUR_15690

23. L-glutamate:tRNA(Glu) ligase (AMP-forming) (MNXR48752_i), EC 6.1.1.17, 6.1.1.24
   ATP + L-glutamate + tRNA(Glu) <=> diphosphate(3-) + AMP + L-glutamyl-tRNA(Glu)  (intracellular)
   Genes: EUR_14060

24. adenosylcobyric acid:(R)-1-aminopropan-2-ol ligase (ADP-forming) (MNXR468_i), EC 6.3.1.10
   H(+) + adenosylcobinamide + ADP + phosphate <=> (2R)-2-hydroxypropylammonium + ATP + adenosylcobyrate  (intracellular)
   Genes: EUR_15660

25. adenosylcobinamide amidohydrolase (MNXR494_i), EC 3.5.1.90
   H2O + adenosylcobinamide <=> (2R)-2-hydroxypropylammonium + adenosylcobyrate  (intracellular)
   Genes: EUR_15660

26. R05224 (MNXR36169_i), EC 6.3.5.9
   2 H2O + 2 ATP + 2 L-glutamine zwitterion + hydrogenobyrinate <=> 2 H(+) + 2 ADP + 2 L-glutamate + 2 phosphate + hydrogenobyrinate a,c-diamide  (intracellular)
   Genes: EUR_15580

27. cobyrinate:L-glutamine amido-ligase (ADP-forming) (MNXR36227_i), EC 6.3.5.11
   2 H(+) + 2 ADP + 2 L-glutamate + 2 phosphate + cob(II)yrinic acid a,c diamide(4-) <=> cob(II)yrinate(6-) + 2 H2O + 2 ATP + 2 L-glutamine zwitterion  (intracellular)
   Genes: EUR_15580

28. Nicotinate-nucleotide:dimethylbenzimidazole phospho-D-ribosyltransferase (MNXR3837_i), EC 2.4.2.21
   H(+) + alpha-ribazole 5'-phosphate(2-) + nicotinate <=> 5,6-dimethylbenzimidazole + nicotinate beta-D-ribonucleotide  (intracellular)
   Genes: EUR_15710